Phenylalanine Metabolism (SMP0436497)

Organism: Acidaminococcus fermentans DSM 20731
Category: Metabolite Pathway / Metabolic
Propagated by homology from SMP0000938

Description
The pathways of the metabolism of phenylalaline begins with the conversion of chorismate to prephenate through a P-protein (chorismate mutase:pheA). Prephenate then interacts with a hydrogen ion through the same previous enzyme resulting in a release of carbon dioxide, water and a phenolpyruvic acid. Three enzymes those enconde by tyrB, aspC and ilvE are involved in catalyzing the third step of these pathways, all three can contribute to the synthesis of phenylalanine: only tyrB and aspC contribute to biosynthesis of tyrosine. Phenolpyruvic acid can also be obtained from a reversivle reaction with ammonia, a reduced acceptor and a D-amino acid dehydrogenase, resulting in a water, an acceptor and a D-phenylalanine, which can be then transported into the periplasmic space by aromatic amino acid exporter. L-phenylalanine also interacts in two reversible reactions, one involved with oxygen through a catalase peroxidase resulting in a carbon dioxide and 2-phenylacetamide. The other reaction involved an interaction with oxygen through a phenylalanine aminotransferase resulting in a oxoglutaric acid and phenylpyruvic acid. L-phenylalanine can be imported into the cytoplasm through an aromatic amino acid:H+ symporter AroP. The compound can also be imported into the periplasmic space through a transporter: L-amino acid efflux transporter.